A KEGG organism pathway
Organism: Escherichia sp. F1 (Prokaryotes > Bacteria > Enterobacteria > Escherichia)
Derived from the reference map by orthology, which does not show that the pathway is active here.
Only part of this genome's gene assignments is listed here.

[Reaction sequence 1]
1. Pyruvate => (S)-2-Acetolactate. (S)-2-Acetolactate + CO2 <=> 2 Pyruvate (R00226, EC 2.2.1.6). Catalysed by acetolactate synthase I/II/III large subunit: ilvB (ACK8NJ_00165), ilvI (ACK8NJ_19465), ilvG (ACK8NJ_23455); acetolactate synthase I/III small subunit: ilvN (ACK8NJ_00170), ilvN (ACK8NJ_19460); acetolactate synthase II small subunit: ilvM (ACK8NJ_23450).
2. (S)-2-Acetolactate <=> 3-Hydroxy-3-methyl-2-oxobutanoic acid (R05071, EC 1.1.1.86). Catalysed by ketol-acid reductoisomerase: ilvC (ACK8NJ_23425).
3. 3-Hydroxy-3-methyl-2-oxobutanoic acid => (R)-2,3-Dihydroxy-3-methylbutanoate. (R)-2,3-Dihydroxy-3-methylbutanoate + NADP+ <=> 3-Hydroxy-3-methyl-2-oxobutanoic acid + NADPH + H+ (R04440, EC 1.1.1.86). Catalysed by ketol-acid reductoisomerase: ilvC.
- Alternative to steps 2-3: (S)-2-Acetolactate => (R)-2,3-Dihydroxy-3-methylbutanoate. (R)-2,3-Dihydroxy-3-methylbutanoate + NADP+ <=> (S)-2-Acetolactate + NADPH + H+ (R04439, EC 1.1.1.86). Catalysed by ketol-acid reductoisomerase: ilvC.
4. (R)-2,3-Dihydroxy-3-methylbutanoate => 3-Methyl-2-oxobutanoic acid. (R)-2,3-Dihydroxy-3-methylbutanoate <=> 3-Methyl-2-oxobutanoic acid + H2O (R04441, EC 4.2.1.9). Catalysed by dihydroxy-acid dehydratase: ilvD (ACK8NJ_23440).
5. 3-Methyl-2-oxobutanoic acid <=> L-Valine. L-Valine + 2-Oxoglutarate <=> 3-Methyl-2-oxobutanoic acid + L-Glutamate (R01214, EC 2.6.1.42). Catalysed by branched-chain amino acid aminotransferase: ilvE (ACK8NJ_23445).
6. New starting compound: 2-Oxobutanoate => (S)-2-Aceto-2-hydroxybutanoate. Pyruvate + 2-Oxobutanoate <=> (S)-2-Aceto-2-hydroxybutanoate + CO2 (R08648, EC 2.2.1.6). Catalysed by acetolactate synthase I/II/III large subunit: ilvB, ilvI, ilvG; acetolactate synthase I/III small subunit: ilvN; acetolactate synthase II small subunit: ilvM.
7. (S)-2-Aceto-2-hydroxybutanoate <=> (R)-3-Hydroxy-3-methyl-2-oxopentanoate (R05069, EC 1.1.1.86). Catalysed by ketol-acid reductoisomerase: ilvC.
8. (R)-3-Hydroxy-3-methyl-2-oxopentanoate => (R)-2,3-Dihydroxy-3-methylpentanoate. (R)-2,3-Dihydroxy-3-methylpentanoate + NADP+ <=> (R)-3-Hydroxy-3-methyl-2-oxopentanoate + NADPH + H+ (R05068, EC 1.1.1.86). Catalysed by ketol-acid reductoisomerase: ilvC.
9. (R)-2,3-Dihydroxy-3-methylpentanoate => (S)-3-Methyl-2-oxopentanoic acid. (R)-2,3-Dihydroxy-3-methylpentanoate <=> (S)-3-Methyl-2-oxopentanoic acid + H2O (R05070, EC 4.2.1.9). Catalysed by dihydroxy-acid dehydratase: ilvD.
10. (S)-3-Methyl-2-oxopentanoic acid <=> L-Isoleucine. L-Isoleucine + 2-Oxoglutarate <=> (S)-3-Methyl-2-oxopentanoic acid + L-Glutamate (R02199, EC 2.6.1.42). Catalysed by branched-chain amino acid aminotransferase: ilvE.

[Reaction sequence 2]
1. Oxaloacetate + Acetyl-CoA => Citrate. Citrate + CoA <=> Acetyl-CoA + H2O + Oxaloacetate (R00351, EC 2.3.3.1, 2.3.3.5). Catalysed by citrate synthase: gltA (ACK8NJ_16345); 2-methylcitrate synthase: prpC (ACK8NJ_18080).
2. Citrate => Isocitrate. Citrate <=> cis-Aconitate + H2O (R01325, EC 4.2.1.3). Catalysed by aconitate hydratase 2 / 2-methylisocitrate dehydratase: acnB (ACK8NJ_19265); aconitate hydratase A / 2-methylisocitrate dehydratase: acnA (ACK8NJ_13040). Then: Isocitrate <=> cis-Aconitate + H2O (R01900, EC 4.2.1.3). Catalysed by aconitate hydratase 2 / 2-methylisocitrate dehydratase: acnB; aconitate hydratase A / 2-methylisocitrate dehydratase: acnA. Alternatively: Citrate <=> Isocitrate (R01324, EC 4.2.1.3). Catalysed by aconitate hydratase 2 / 2-methylisocitrate dehydratase: acnB; aconitate hydratase A / 2-methylisocitrate dehydratase: acnA.
3. Isocitrate => 2-Oxoglutarate. Isocitrate + NADP+ <=> Oxalosuccinate + NADPH + H+ (R01899, EC 1.1.1.42). Catalysed by isocitrate dehydrogenase: icd (ACK8NJ_13740). Then: Oxalosuccinate <=> 2-Oxoglutarate + CO2 (R00268, EC 1.1.1.42). Catalysed by isocitrate dehydrogenase: icd. Alternatively: Isocitrate + NADP+ <=> 2-Oxoglutarate + CO2 + NADPH + H+ (R00267, EC 1.1.1.42). Catalysed by isocitrate dehydrogenase: icd.

[Reaction sequence 3]
1. L-Glutamate => N-Acetyl-L-glutamate. Acetyl-CoA + L-Glutamate <=> CoA + N-Acetyl-L-glutamate (R00259, EC 2.3.1.1). Catalysed by amino-acid N-acetyltransferase: argA (ACK8NJ_04910).
2. N-Acetyl-L-glutamate => N-Acetyl-L-glutamate 5-phosphate. ATP + N-Acetyl-L-glutamate <=> ADP + N-Acetyl-L-glutamate 5-phosphate (R02649, EC 2.7.2.8). Catalysed by acetylglutamate kinase: argB (ACK8NJ_22505).
3. N-Acetyl-L-glutamate 5-phosphate => N-Acetyl-L-glutamate 5-semialdehyde. N-Acetyl-L-glutamate 5-semialdehyde + Orthophosphate + NADP+ <=> N-Acetyl-L-glutamate 5-phosphate + NADPH + H+ (R03443, EC 1.2.1.38). Catalysed by N-acetyl-gamma-glutamyl-phosphate reductase: argC (ACK8NJ_22510).
4. N-Acetyl-L-glutamate 5-semialdehyde => N-Acetylornithine. N-Acetylornithine + 2-Oxoglutarate <=> N-Acetyl-L-glutamate 5-semialdehyde + L-Glutamate (R02283, EC 2.6.1.11). Catalysed by acetylornithine/N-succinyldiaminopimelate aminotransferase: argD (ACK8NJ_01835).
5. N-Acetylornithine => L-Ornithine. N-Acetylornithine + H2O <=> Acetate + L-Ornithine (R00669, EC 3.5.1.16). Catalysed by acetylornithine deacetylase: argE (ACK8NJ_22515).

[Reaction sequence 4]
1. 3-Methyl-2-oxobutanoic acid + Acetyl-CoA => alpha-Isopropylmalate. alpha-Isopropylmalate + CoA <=> Acetyl-CoA + 3-Methyl-2-oxobutanoic acid + H2O (R01213, EC 2.3.3.13). Catalysed by 2-isopropylmalate synthase: leuA (ACK8NJ_19485).
2. alpha-Isopropylmalate => (2R,3S)-3-Isopropylmalate. alpha-Isopropylmalate <=> 2-Isopropylmaleate + H2O (R03968, EC 4.2.1.33). Catalysed by 3-isopropylmalate/(R)-2-methylmalate dehydratase large subunit: leuC (ACK8NJ_19495); 3-isopropylmalate/(R)-2-methylmalate dehydratase small subunit: leuD (ACK8NJ_19500). Then: (2R,3S)-3-Isopropylmalate <=> 2-Isopropylmaleate + H2O (R04001, EC 4.2.1.33). Catalysed by 3-isopropylmalate/(R)-2-methylmalate dehydratase large subunit: leuC; 3-isopropylmalate/(R)-2-methylmalate dehydratase small subunit: leuD.
3. (2R,3S)-3-Isopropylmalate => 4-Methyl-2-oxopentanoate. (2R,3S)-3-Isopropylmalate + NAD+ <=> (2S)-2-Isopropyl-3-oxosuccinate + NADH + H+ (R04426, EC 1.1.1.85). Catalysed by 3-isopropylmalate dehydrogenase: leuB (ACK8NJ_19490). Then: 4-Methyl-2-oxopentanoate + CO2 <=> (2S)-2-Isopropyl-3-oxosuccinate (R01652). Non-enzymatic.

[Reaction sequence 5]
1. Pyruvate + Thiamin diphosphate => 2-(alpha-Hydroxyethyl)thiamine diphosphate. Pyruvate + Thiamin diphosphate <=> 2-(alpha-Hydroxyethyl)thiamine diphosphate + CO2 (R00014, EC 1.2.4.1, 2.2.1.6). Catalysed by pyruvate dehydrogenase E1 component: aceE (ACK8NJ_19285); acetolactate synthase I/II/III large subunit: ilvB, ilvI, ilvG; acetolactate synthase I/III small subunit: ilvN; acetolactate synthase II small subunit: ilvM.
2. 2-(alpha-Hydroxyethyl)thiamine diphosphate + Enzyme N6-(lipoyl)lysine <=> [Dihydrolipoyllysine-residue acetyltransferase] S-acetyldihydrolipoyllysine + Thiamin diphosphate (R03270, EC 1.2.4.1). Catalysed by pyruvate dehydrogenase E1 component: aceE.
3. [Dihydrolipoyllysine-residue acetyltransferase] S-acetyldihydrolipoyllysine => Acetyl-CoA + Enzyme N6-(dihydrolipoyl)lysine. Acetyl-CoA + Enzyme N6-(dihydrolipoyl)lysine <=> CoA + [Dihydrolipoyllysine-residue acetyltransferase] S-acetyldihydrolipoyllysine (R02569, EC 2.3.1.12). Catalysed by pyruvate dehydrogenase E2 component (dihydrolipoyllysine-residue acetyltransferase): aceF (ACK8NJ_19280).
- Alternative to steps 1-3: Pyruvate => Acetyl-CoA. Pyruvate + CoA + NAD+ <=> Acetyl-CoA + CO2 + NADH + H+ (R00209, EC 1.2.1.104). Catalysed by pyruvate dehydrogenase E1 component: aceE; dihydrolipoyl dehydrogenase: lpdA (ACK8NJ_19275); pyruvate dehydrogenase E2 component (dihydrolipoyllysine-residue acetyltransferase): aceF. Alternatively: 2 Reduced ferredoxin + Acetyl-CoA + CO2 + 2 H+ <=> 2 Oxidized ferredoxin + Pyruvate + CoA (R01196, EC 1.2.7.1). Catalysed by pyruvate-ferredoxin/flavodoxin oxidoreductase: nifJ (ACK8NJ_12280). Alternatively: Pyruvate + CoA + Oxidized flavodoxin <=> Acetyl-CoA + CO2 + Reduced flavodoxin (R10866, EC 1.2.8.1). Catalysed by pyruvate-ferredoxin/flavodoxin oxidoreductase: nifJ.
4. Enzyme N6-(dihydrolipoyl)lysine => Enzyme N6-(lipoyl)lysine. Enzyme N6-(dihydrolipoyl)lysine + NAD+ <=> Enzyme N6-(lipoyl)lysine + NADH + H+ (R07618, EC 1.8.1.4). Catalysed by dihydrolipoyl dehydrogenase: lpdA.

[Reaction sequence 6 (genes listed for only part of it)]
1. Pyruvate => (R)-2-Methylmalate. Reaction R07399.
2. (R)-2-Methylmalate => 2-Methylmaleate. (R)-2-Methylmalate <=> 2-Methylmaleate + H2O (R03896, EC 4.2.1.35). Catalysed by 3-isopropylmalate/(R)-2-methylmalate dehydratase large subunit: leuC; 3-isopropylmalate/(R)-2-methylmalate dehydratase small subunit: leuD.
3. 2-Methylmaleate => D-erythro-3-Methylmalate. 2-Methylmaleate + H2O <=> D-erythro-3-Methylmalate (R03898, EC 4.2.1.35). Catalysed by 3-isopropylmalate/(R)-2-methylmalate dehydratase large subunit: leuC; 3-isopropylmalate/(R)-2-methylmalate dehydratase small subunit: leuD.
4. D-erythro-3-Methylmalate => 2-Oxobutanoate. 2-Oxobutanoate + CO2 + NADH + H+ <=> D-erythro-3-Methylmalate + NAD+ (R00994, EC 1.1.1.85). Catalysed by 3-isopropylmalate dehydrogenase: leuB.

[Further reactions]
- L-Aspartate => 4-Phospho-L-aspartate. ATP + L-Aspartate <=> ADP + 4-Phospho-L-aspartate (R00480, EC 2.7.2.4). Catalysed by aspartate kinase: lysC (ACK8NJ_22150).
- 4-Phospho-L-aspartate => L-Aspartate 4-semialdehyde. L-Aspartate 4-semialdehyde + Orthophosphate + NADP+ <=> 4-Phospho-L-aspartate + NADPH + H+ (R02291, EC 1.2.1.11). Catalysed by aspartate-semialdehyde dehydrogenase: asd (ACK8NJ_01465).
- 2-Oxoglutarate <=> L-Glutamate. L-Alanine + 2-Oxoglutarate <=> Pyruvate + L-Glutamate (R00258, EC 2.6.1.2). Catalysed by alanine-synthesizing transaminase: alaA (ACK8NJ_07575).
- Links 2-Oxoglutarate + L-Phenylalanine and L-Glutamate + Phenylpyruvate. L-Phenylalanine + 2-Oxoglutarate <=> Phenylpyruvate + L-Glutamate (R00694, EC 2.6.1.1). Catalysed by aspartate aminotransferase: aspC (ACK8NJ_15230).
- Links 2-Oxoglutarate + L-Tyrosine and L-Glutamate + 3-(4-Hydroxyphenyl)pyruvate. L-Tyrosine + 2-Oxoglutarate <=> 3-(4-Hydroxyphenyl)pyruvate + L-Glutamate (R00734, EC 2.6.1.1). Catalysed by aspartate aminotransferase: aspC.
- 2-Oxoglutarate => Succinyl-CoA. 2-Oxoglutarate + CoA + NAD+ <=> Succinyl-CoA + CO2 + NADH + H+ (R08549, EC 1.2.1.105). Catalysed by 2-oxoglutarate dehydrogenase E1 component: sucA (ACK8NJ_16315); dihydrolipoyl dehydrogenase: lpdA; 2-oxoglutarate dehydrogenase E2 component (dihydrolipoamide succinyltransferase): odhB (ACK8NJ_16310).
- 2-Oxoadipate => Glutaryl-CoA. 2-Oxoadipate + CoA + NAD+ <=> Glutaryl-CoA + CO2 + NADH + H+ (R01933, EC 1.2.1.-). Catalysed by dihydrolipoyl dehydrogenase: lpdA; 2-oxoglutarate dehydrogenase E2 component (dihydrolipoamide succinyltransferase): odhB.
- 3-Methyl-2-oxobutanoic acid => 2-Methylpropanoyl-CoA. 3-Methyl-2-oxobutanoic acid + CoA + NAD+ <=> 2-Methylpropanoyl-CoA + CO2 + NADH + H+ (R01210, EC 1.2.1.25). Catalysed by dihydrolipoyl dehydrogenase: lpdA.
- 2-Oxobutanoate <=> (S)-2-Aminobutanoate. (S)-2-Aminobutanoate + 2-Oxoglutarate <=> 2-Oxobutanoate + L-Glutamate (R10991, EC 2.6.1.42). Catalysed by branched-chain amino acid aminotransferase: ilvE.
- (S)-3-Methyl-2-oxopentanoic acid => (S)-2-Methylbutanoyl-CoA. (S)-3-Methyl-2-oxopentanoic acid + CoA + NAD+ <=> (S)-2-Methylbutanoyl-CoA + CO2 + NADH + H+ (R03171, EC 1.2.1.25). Catalysed by dihydrolipoyl dehydrogenase: lpdA.
- Oxaloacetate <=> L-Aspartate. L-Aspartate + 2-Oxoglutarate <=> Oxaloacetate + L-Glutamate (R00355, EC 2.6.1.1). Catalysed by aspartate aminotransferase: aspC.
- alpha-Isopropylmalate => (2R,3S)-3-Isopropylmalate. (2R,3S)-3-Isopropylmalate <=> alpha-Isopropylmalate (R10170, EC 4.2.1.33). Catalysed by 3-isopropylmalate/(R)-2-methylmalate dehydratase large subunit: leuC; 3-isopropylmalate/(R)-2-methylmalate dehydratase small subunit: leuD.
- (2R,3S)-3-Isopropylmalate => 4-Methyl-2-oxopentanoate. (2R,3S)-3-Isopropylmalate + NAD+ <=> 4-Methyl-2-oxopentanoate + CO2 + NADH + H+ (R10052, EC 1.1.1.85). Catalysed by 3-isopropylmalate dehydrogenase: leuB.
- 4-Methyl-2-oxopentanoate <=> L-Leucine. L-Leucine + 2-Oxoglutarate <=> 4-Methyl-2-oxopentanoate + L-Glutamate (R01090, EC 2.6.1.42). Catalysed by branched-chain amino acid aminotransferase: ilvE.
- 4-Methyl-2-oxopentanoate => 3-Methylbutanoyl-CoA. 4-Methyl-2-oxopentanoate + CoA + NAD+ <=> 3-Methylbutanoyl-CoA + CO2 + NADH + H+ (R01651, EC 1.2.1.25). Catalysed by dihydrolipoyl dehydrogenase: lpdA.
- 2-(2'-Methylthio)ethylmalic acid <=> 3-(2'-Methylthio)ethylmalic acid (R08620, EC 4.2.1.170). Catalysed by 3-isopropylmalate/(R)-2-methylmalate dehydratase large subunit: leuC.
- Links 2-Oxo-5-methylthiopentanoic acid and Homomethionine. 2-Oxo-5-methylthiopentanoic acid + L-Amino acid <=> Homomethionine + 2-Oxo acid (R08622, EC 2.6.1.-). Catalysed by branched-chain amino acid aminotransferase: ilvE.
- 2-(3'-Methylthio)propylmalic acid <=> 3-(3'-Methylthio)propylmalic acid (R08624, EC 4.2.1.170). Catalysed by 3-isopropylmalate/(R)-2-methylmalate dehydratase large subunit: leuC.
- Links 2-Oxo-6-methylthiohexanoic acid and Dihomomethionine. 2-Oxo-6-methylthiohexanoic acid + L-Amino acid <=> Dihomomethionine + 2-Oxo acid (R08626, EC 2.6.1.-). Catalysed by branched-chain amino acid aminotransferase: ilvE.
- 2-(4'-Methylthio)butylmalic acid <=> 3-(4'-Methylthio)butylmalic acid (R08628, EC 4.2.1.170). Catalysed by 3-isopropylmalate/(R)-2-methylmalate dehydratase large subunit: leuC.
- 2-(5'-Methylthio)pentylmalic acid <=> 3-(5'-Methylthio)pentylmalic acid (R08634, EC 4.2.1.170). Catalysed by 3-isopropylmalate/(R)-2-methylmalate dehydratase large subunit: leuC.
- 2-(6'-Methylthio)hexylmalic acid <=> 3-(6'-Methylthio)hexylmalic acid (R08641, EC 4.2.1.170). Catalysed by 3-isopropylmalate/(R)-2-methylmalate dehydratase large subunit: leuC.
- 2-(7'-Methylthio)heptylmalic acid <=> 3-(7'-Methylthio)heptylmalic acid (R08645, EC 4.2.1.170). Catalysed by 3-isopropylmalate/(R)-2-methylmalate dehydratase large subunit: leuC.

Name of this pathway: 2-Oxocarboxylic acid metabolism - Escherichia sp. F1
KEGG pathway esf01210
Class: Pathway map

[Modules complete in this genome]
- Valine/isoleucine biosynthesis, pyruvate => valine / 2-oxobutanoate => isoleucine (M00019)
- Ornithine biosynthesis, glutamate => ornithine (M00028)
- Citrate cycle, first carbon oxidation, oxaloacetate => 2-oxoglutarate (M00010)
- Citrate cycle, second carbon oxidation, 2-oxoglutarate => oxaloacetate (M00011)
- Leucine biosynthesis, 2-oxoisovalerate => 2-oxoisocaproate (M00432)
- Pyruvate oxidation, pyruvate => acetyl-CoA (M00307)
